A KEGG organism pathway
Organism: Apodemus sylvaticus (European woodmouse) (Eukaryotes > Animals > Mammals > Rodents) (part 12 of 13)
Genes are placed on KEGG's reference pathway by orthology. The organism may not use every step.

Further reactions
  5-Hydroxyindoleacetaldehyde <=> Serotonin. Serotonin + H2O + Oxygen <=> 5-Hydroxyindoleacetaldehyde + Ammonia + Hydrogen peroxide (R02908, EC 1.4.3.4). Catalysed by monoamine oxidase: Maob, Maoa.
  Pantetheine <=> Pantetheine 4'-phosphate. ATP + Pantetheine <=> ADP + Pantetheine 4'-phosphate (R02971, EC 2.7.1.33). Catalysed by type II pantothenate kinase: Pank2, Pank1, Pank3.
  Pantetheine <=> Pantothenate. Pantetheine + H2O <=> Pantothenate + Cysteamine (R02973, EC 3.5.1.92). Catalysed by pantetheine hydrolase: Vnn1 (127673625), 127673651.
  Leukotriene B4 <=> Leukotriene A4. Leukotriene A4 + H2O <=> Leukotriene B4 (R03057, EC 3.3.2.6). Catalysed by leukotriene-A4 hydrolase: Lta4h (127670817).
  Leukotriene A4 <=> 5(S)-HPETE. 5(S)-HPETE <=> Leukotriene A4 + H2O (R03058, EC 1.13.11.34). Catalysed by arachidonate 5-lipoxygenase: Alox5 (127679090).
  5(S)-HPETE <=> Arachidonate. Arachidonate + Oxygen <=> 5(S)-HPETE (R01595, EC 1.13.11.34). Catalysed by arachidonate 5-lipoxygenase: Alox5.
  5(S)-HPETE <=> 5(S)-HETE. 2 Glutathione + 5(S)-HPETE <=> Glutathione disulfide + 5(S)-HETE + H2O (R07034, EC 1.11.1.12). Catalysed by phospholipid-hydroperoxide glutathione peroxidase: Gpx4.
  Leukotriene C4 <=> Leukotriene A4. Leukotriene A4 + Glutathione <=> Leukotriene C4 (R03059, EC 4.4.1.20). Catalysed by leukotriene-C4 synthase: Ltc4s (127695052).
  3-Mercaptolactate <=> Mercaptopyruvate. 3-Mercaptolactate + NAD+ <=> Mercaptopyruvate + NADH + H+ (R03104, EC 1.1.1.27). Catalysed by L-lactate dehydrogenase: Ldha, 127668663, 127668673, 127673948, Ldhb.
  N-Formyl-L-aspartate <=> L-Aspartate. N-Formyl-L-aspartate + H2O <=> Formate + L-Aspartate (R00526, EC 3.5.1.15). Catalysed by aspartoacylase: Aspa.
  4-Trimethylammoniobutanal <=> 4-Trimethylammoniobutanoate. 4-Trimethylammoniobutanal + NAD+ + H2O <=> 4-Trimethylammoniobutanoate + NADH + H+ (R03283, EC 1.2.1.3, 1.2.1.47). Catalysed by aldehyde dehydrogenase (NAD+): Aldh2, Aldh1b1, Aldh3a2; aldehyde dehydrogenase family 9 member A1: Aldh9a1; aldehyde dehydrogenase family 7 member A1: Aldh7a1.
  4-Trimethylammoniobutanoate <=> Carnitine. 4-Trimethylammoniobutanoate + 2-Oxoglutarate + Oxygen <=> Carnitine + Succinate + CO2 (R02397, EC 1.14.11.1). Catalysed by gamma-butyrobetaine dioxygenase: Bbox1 (127684474).
  D-myo-Inositol 1,3-bisphosphate <=> Inositol 1-phosphate. D-myo-Inositol 1,3-bisphosphate + H2O <=> Inositol 1-phosphate + Orthophosphate (R03330, EC 3.1.3.64). Catalysed by myotubularin: Mtm1.
  Protein lysine <=> Procollagen 5-hydroxy-L-lysine. Protein lysine + 2-Oxoglutarate + Oxygen <=> Procollagen 5-hydroxy-L-lysine + Succinate + CO2 (R03376, EC 1.14.11.4). Catalysed by procollagen-lysine,2-oxoglutarate 5-dioxygenase 1: Plod1 (127681651); procollagen-lysine,2-oxoglutarate 5-dioxygenase 2: Plod2 (127688717); lysyl hydroxylase/galactosyltransferase/glucosyltransferase: Plod3 (127672543).
  Procollagen 5-hydroxy-L-lysine <=> 5-(D-Galactosyloxy)-L-lysine-procollagen. UDP-alpha-D-galactose + Procollagen 5-hydroxy-L-lysine <=> UDP + 5-(D-Galactosyloxy)-L-lysine-procollagen (R03380, EC 2.4.1.50). Catalysed by collagen beta-1,O-galactosyltransferase: Colgalt1 (127668890), Colgalt2 (127697672); lysyl hydroxylase/galactosyltransferase/glucosyltransferase: Plod3.
  L-Hydroxylysine <=> 5-Phosphooxy-L-lysine. GTP + L-Hydroxylysine <=> GDP + 5-Phosphooxy-L-lysine (R03378, EC 2.7.1.81). Catalysed by hydroxylysine kinase: Hykk (127689050).
  5-Phosphooxy-L-lysine <=> L-2-Aminoadipate 6-semialdehyde. 5-Phosphooxy-L-lysine + H2O <=> L-2-Aminoadipate 6-semialdehyde + Ammonia + Orthophosphate (R10270, EC 4.2.3.134). Catalysed by 5-phosphonooxy-L-lysine phospho-lyase: Phykpl (127695561).
  1-(1-Alkenyl)-sn-glycero-3-phosphoethanolamine <=> sn-Glycero-3-phosphoethanolamine. 1-(1-Alkenyl)-sn-glycero-3-phosphoethanolamine + H2O <=> Aldehyde + sn-Glycero-3-phosphoethanolamine (R03415, EC 3.3.2.2). Catalysed by alkenylglycerophosphocholine hydrolase: Tmem86a (127668550), Tmem86b (127674232).
  N6,N6,N6-Trimethyl-L-lysine <=> (3S)-3-Hydroxy-N6,N6,N6-trimethyl-L-lysine. N6,N6,N6-Trimethyl-L-lysine + 2-Oxoglutarate + Oxygen <=> (3S)-3-Hydroxy-N6,N6,N6-trimethyl-L-lysine + Succinate + CO2 (R03451, EC 1.14.11.8). Catalysed by trimethyllysine dioxygenase: Tmlhe (127675146).
  1D-myo-Inositol 3,4,5,6-tetrakisphosphate <=> 1D-myo-Inositol 1,3,4,5,6-pentakisphosphate. ATP + 1D-myo-Inositol 3,4,5,6-tetrakisphosphate <=> ADP + 1D-myo-Inositol 1,3,4,5,6-pentakisphosphate (R03479, EC 2.7.1.134). Catalysed by inositol-1,3,4-trisphosphate 5/6-kinase / inositol-tetrakisphosphate 1-kinase: Itpk1.
  Phylloquinone <=> Vitamin K1 epoxide. Phylloquinone + Oxidized dithiothreitol + H2O <=> Vitamin K1 epoxide + Dithiothreitol (R03511, EC 1.17.4.4). Catalysed by vitamin-K-epoxide reductase (warfarin-sensitive): Vkorc1l1 (127673196), Vkorc1 (127679087).
  Vitamin K1 epoxide <=> Phylloquinol. Gla protein + Vitamin K1 epoxide + H2O <=> Gla protein precursor + Phylloquinol + CO2 + Oxygen (R05144, EC 4.1.1.90). Catalysed by vitamin K-dependent gamma-carboxylase: Ggcx (127678779).
  2-Hydroxyglutarate <=> 2-Oxoglutarate. 2-Hydroxyglutarate + FAD <=> 2-Oxoglutarate + FADH2 (R03534, EC 1.1.99.2). Catalysed by 2-hydroxyglutarate dehydrogenase: L2hgdh (127687274).
  Carbamate <=> Carbamoyl phosphate. ATP + Carbamate <=> ADP + Carbamoyl phosphate (R01395, EC 6.3.5.5). Catalysed by carbamoyl-phosphate synthase / aspartate carbamoyltransferase / dihydroorotase: Cad.
  L-Selenocysteine <=> L-Alanine + Hydrogen selenide. L-Selenocysteine + Reduced acceptor <=> Hydrogen selenide + L-Alanine + Acceptor (R03599, EC 4.4.1.16). Catalysed by selenocysteine lyase: Scly (127692447).
  Hydrogen selenide <=> Selenophosphoric acid. ATP + Hydrogen selenide + H2O <=> AMP + Selenophosphoric acid + Orthophosphate (R03595, EC 2.7.9.3). Catalysed by selenide, water dikinase: Sephs1 (127664504), Sephs2 (127695927).
  Selenophosphoric acid <=> L-Selenocysteinyl-tRNA(Sec). O-Phosphoseryl-tRNA(Sec) + Selenophosphoric acid + H2O <=> L-Selenocysteinyl-tRNA(Sec) + 2 Orthophosphate (R08224, EC 2.9.1.2). Catalysed by O-phospho-L-seryl-tRNASec:L-selenocysteinyl-tRNA synthase: Sepsecs (127696533).
  (9Z,11E)-(13S)-13-Hydroperoxyoctadeca-9,11-dienoic acid <=> Linoleate. Linoleate + Oxygen <=> (9Z,11E)-(13S)-13-Hydroperoxyoctadeca-9,11-dienoic acid (R03626, EC 1.13.11.33). Catalysed by arachidonate 15-lipoxygenase: 127694664.
  Linoleate <=> Phosphatidylcholine. Phosphatidylcholine + H2O <=> 1-Acyl-sn-glycero-3-phosphocholine + Linoleate (R07064, EC 3.1.1.4). Catalysed by secretory phospholipase A2: Pla2g12b, Pla2g1b, Pla2g2c, Pla2g5, Pla2g2e, Pla2g2f, Pla2g2d, Pla2g2a, Pla2g12a, 127694514, Pla2g3; phospholipase B1, membrane-associated: 127687568; cytosolic phospholipase A2: Pla2g4e, Pla2g4d, Pla2g4f, Pla2g4b, Pla2g4a; calcium-independent phospholipase A2: Pla2g6; HRAS-like suppressor 3: Plaat3.
  Glutaminyl-tRNA <=> L-Glutamine. ATP + L-Glutamine + tRNA(Gln) <=> AMP + Diphosphate + Glutaminyl-tRNA (R03652, EC 6.1.1.18). Catalysed by glutaminyl-tRNA synthetase: Qars1 (127688523).
  L-Dopachrome <=> 5,6-Dihydroxyindole-2-carboxylate (R03673, EC 5.3.3.12). Catalysed by dopachrome tautomerase: Dct (127691187).
  5,6-Dihydroxyindole-2-carboxylate <=> 5,6-Indolequinone-2-carboxylic acid. 2 5,6-Dihydroxyindole-2-carboxylate + Oxygen <=> 2 5,6-Indolequinone-2-carboxylic acid + 2 H2O (R08965, EC 1.14.18.-). Catalysed by tyrosinase-related protein 1: Tyrp1 (127679941).
  5,6-Dihydroxyindole <=> Indole-5,6-quinone. 2 5,6-Dihydroxyindole + Oxygen <=> 2 Indole-5,6-quinone + 2 H2O (R04884, EC 1.14.18.1). Catalysed by tyrosinase: Tyr.
  2-Dehydro-3-deoxy-L-fuconate <=> L-Fuconate. L-Fuconate <=> 2-Dehydro-3-deoxy-L-fuconate + H2O (R03688, EC 4.2.1.68). Catalysed by L-fuconate dehydratase: Enosf1 (127692744).
  Aminoacetone <=> Methylglyoxal. Aminoacetone + H2O + Oxygen <=> Methylglyoxal + Ammonia + Hydrogen peroxide (R02529, EC 1.4.3.21, 1.4.3.4). Catalysed by monoamine oxidase: Maob, Maoa; primary-amine oxidase: Aoc3, Aoc2.
  Linoleoyl-CoA <=> gamma-Linolenoyl-CoA. Linoleoyl-CoA + 2 Ferrocytochrome b5 + Oxygen + 2 H+ <=> gamma-Linolenoyl-CoA + 2 Ferricytochrome b5 + 2 H2O (R03814, EC 1.14.19.3). Catalysed by acyl-CoA 6-desaturase (Delta-6 desaturase): Fads2 (127690663).
  Phylloquinone <=> Phylloquinol. Phylloquinone + NADH + H+ <=> Phylloquinol + NAD+ (R03816, EC 1.6.5.2). Catalysed by NAD(P)H dehydrogenase (quinone): Nqo1.
  Tryparedoxin <=> Tryparedoxin disulfide. 2'-Deoxyribonucleoside diphosphate + Tryparedoxin disulfide + H2O <=> Ribonucleoside diphosphate + Tryparedoxin (R08363, EC 1.17.4.1). Catalysed by ribonucleoside-diphosphate reductase subunit M1: Rrm1; ribonucleoside-diphosphate reductase subunit M2: Rrm2b, Rrm2.
  Protein lysine <=> Protein N6-methyl-L-lysine. Protein lysine + S-Adenosyl-L-methionine <=> Protein N6-methyl-L-lysine + S-Adenosyl-L-homocysteine (R03875, EC 2.1.1.354, 2.1.1.355, 2.1.1.356, 2.1.1.357, 2.1.1.359, 2.1.1.360, 2.1.1.361, 2.1.1.364, 2.1.1.367, 2.1.1.370, 2.1.1.371, 2.1.1.60). Catalysed by [histone H3]-lysine9 N-methyltransferase (ecotropic virus integration site 1 protein): Mecom (127683437); [histone H3]-lysine4 N-trimethyltransferase ASH1L: Ash1l (127683123); [histone H3]-lysine4 N-trimethyltransferase MLL1: Kmt2a (127689151); [histone H3]-lysine4 N-trimethyltransferase MLL2: Kmt2d (127667264); [histone H3]-lysine4 N-trimethyltransferase MLL3: Kmt2c (127678197); [histone H3]-lysine4 N-trimethyltransferase MLL5: Kmt2e (127678256); [histone H3]-lysine9 N-trimethyltransferase SUV39H: Suv39h2 (127664344), Suv39h1 (127674998); [histone H3]-lysine9 N-trimethyltransferase EHMT: Ehmt2 (127669384), Ehmt1 (127685029); [histone H3]-lysine4 N-trimethyltransferase SETD1: Setd1b (127673117), Setd1a (127695600); [histone H3]-lysine36 N-trimethyltransferase: Setd2 (127688470); [histone H3]-lysine36 N-dimethyltransferase NSD2: Nsd2 (127696108); [histone H3]-lysine4 N-dimethyltransferase / [histone H3]-lysine27 N-dimethyltransferase: Nsd3 (127668902); [histone H3]-lysine4/36 N-trimethyltransferase SMYD: Smyd1 (127677504), Smyd3 (127697109), Smyd2 (127697449); [histone H3]-lysine79 N-trimethyltransferase: Dot1l (127670997); [histone H4]-lysine20 N-methyltransferase SETD8: Kmt5a (127672371); [histone H3]-lysine27 N-trimethyltransferase EZH2: Ezh2 (127678564); [histone H3]-lysine4 N-methyltransferase: Setd7 (127683363); [histone H3]-lysine9 N-trimethyltransferase PRDM2: Prdm2 (127681590); [histone H3]-lysine36 N-dimethyltransferase SETMAR: 127679009; [histone H3]-lysine4 N-trimethyltransferase MLL4: Kmt2b (127671532); [histone H3]-lysine36 N-dimethyltransferase NSD1: Nsd1 (127664628); [histone H3]-lysine27 N-trimethyltransferase EZH1: Ezh1 (127695590); [histone H3]-lysine9 N-trimethyltransferase SETDB2: Setdb2 (127691453); calmodulin-lysine N-methyltransferase: Camkmt (127687674); [histone H4]-lysine20 N-methyltransferase PRDM6: Prdm6 (127663784); [histone H3]-lysine4 N-trimethyltransferase PRDM7/9: Prdm9 (127673999); [histone H3]-lysine9 N-methyltransferase: Prdm16 (127681747).
  Protein N6-methyl-L-lysine <=> Protein N6,N6-dimethyl-L-lysine. S-Adenosyl-L-methionine + Protein N6-methyl-L-lysine <=> S-Adenosyl-L-homocysteine + Protein N6,N6-dimethyl-L-lysine (R04866, EC 2.1.1.354, 2.1.1.355, 2.1.1.356, 2.1.1.357, 2.1.1.359, 2.1.1.360, 2.1.1.362, 2.1.1.370, 2.1.1.371, 2.1.1.60). Catalysed by [histone H3]-lysine4 N-trimethyltransferase ASH1L: Ash1l; [histone H3]-lysine4 N-trimethyltransferase MLL1: Kmt2a; [histone H3]-lysine4 N-trimethyltransferase MLL2: Kmt2d; [histone H3]-lysine4 N-trimethyltransferase MLL3: Kmt2c; [histone H3]-lysine4 N-trimethyltransferase MLL5: Kmt2e; [histone H3]-lysine9 N-trimethyltransferase SUV39H: Suv39h2, Suv39h1; [histone H3]-lysine9 N-trimethyltransferase EHMT: Ehmt2, Ehmt1; [histone H3]-lysine4 N-trimethyltransferase SETD1: Setd1b, Setd1a; [histone H3]-lysine36 N-trimethyltransferase: Setd2; [histone H3]-lysine36 N-dimethyltransferase NSD2: Nsd2; [histone H3]-lysine4 N-dimethyltransferase / [histone H3]-lysine27 N-dimethyltransferase: Nsd3; [histone H3]-lysine4/36 N-trimethyltransferase SMYD: Smyd1, Smyd3, Smyd2; [histone H3]-lysine79 N-trimethyltransferase: Dot1l; [histone H4]-N-methyl-L-lysine20 N-methyltransferase: Kmt5c (127674137), Kmt5b (127693326); [histone H3]-lysine27 N-trimethyltransferase EZH2: Ezh2; [histone H3]-lysine9 N-trimethyltransferase PRDM2: Prdm2; [histone H3]-lysine36 N-dimethyltransferase SETMAR: 127679009; [histone H3]-lysine4 N-trimethyltransferase MLL4: Kmt2b; [histone H3]-lysine36 N-dimethyltransferase NSD1: Nsd1; [histone H3]-lysine27 N-trimethyltransferase EZH1: Ezh1; [histone H3]-lysine9 N-trimethyltransferase SETDB2: Setdb2; calmodulin-lysine N-methyltransferase: Camkmt; [histone H3]-lysine4 N-trimethyltransferase PRDM7/9: Prdm9.
  Protein N6,N6-dimethyl-L-lysine <=> Protein N6,N6,N6-trimethyl-L-lysine. S-Adenosyl-L-methionine + Protein N6,N6-dimethyl-L-lysine <=> S-Adenosyl-L-homocysteine + Protein N6,N6,N6-trimethyl-L-lysine (R04867, EC 2.1.1.354, 2.1.1.355, 2.1.1.356, 2.1.1.359, 2.1.1.360, 2.1.1.366, 2.1.1.60). Catalysed by [histone H3]-lysine4 N-trimethyltransferase ASH1L: Ash1l; [histone H3]-lysine4 N-trimethyltransferase MLL1: Kmt2a; [histone H3]-lysine4 N-trimethyltransferase MLL2: Kmt2d; [histone H3]-lysine4 N-trimethyltransferase MLL3: Kmt2c; [histone H3]-lysine4 N-trimethyltransferase MLL5: Kmt2e; [histone H3]-lysine9 N-trimethyltransferase SUV39H: Suv39h2, Suv39h1; [histone H3]-lysine9 N-trimethyltransferase EHMT: Ehmt2, Ehmt1; [histone H3]-N6,N6-dimethyl-lysine9 N-methyltransferase: Setdb1 (127682988); [histone H3]-lysine4 N-trimethyltransferase SETD1: Setd1b, Setd1a; [histone H3]-lysine36 N-trimethyltransferase: Setd2; [histone H3]-lysine36 N-dimethyltransferase NSD2: Nsd2; [histone H3]-lysine4 N-dimethyltransferase / [histone H3]-lysine27 N-dimethyltransferase: Nsd3; [histone H3]-lysine4/36 N-trimethyltransferase SMYD: Smyd1, Smyd3, Smyd2; [histone H3]-lysine79 N-trimethyltransferase: Dot1l; [histone H3]-lysine27 N-trimethyltransferase EZH2: Ezh2; [histone H3]-lysine9 N-trimethyltransferase PRDM2: Prdm2; [histone H3]-lysine4 N-trimethyltransferase MLL4: Kmt2b; [histone H3]-lysine36 N-dimethyltransferase NSD1: Nsd1; [histone H3]-lysine27 N-trimethyltransferase EZH1: Ezh1; [histone H3]-lysine9 N-trimethyltransferase SETDB2: Setdb2; calmodulin-lysine N-methyltransferase: Camkmt; [histone H3]-lysine4 N-trimethyltransferase PRDM7/9: Prdm9.
  Glutaminyl-tRNA <=> L-Glutamyl-tRNA(Gln). Glutaminyl-tRNA + L-Glutamate + Orthophosphate + ADP <=> L-Glutamyl-tRNA(Gln) + L-Glutamine + ATP + H2O (R03905, EC 6.3.5.7). Catalysed by aspartyl-tRNA(Asn)/glutamyl-tRNA(Gln) amidotransferase subunit A: Qrsl1 (127669401); aspartyl-tRNA(Asn)/glutamyl-tRNA(Gln) amidotransferase subunit B: Gatb (127683202); aspartyl-tRNA(Asn)/glutamyl-tRNA(Gln) amidotransferase subunit C: Gatc (127673047).
  Chondroitin <=> Dermatan (R04104, EC 5.1.3.19). Catalysed by chondroitin-glucuronate 5-epimerase: Dse (127670191), Dsel (127697523).
  3-Hydroxyisovaleryl-CoA <=> 3-Methylcrotonyl-CoA. 3-Hydroxyisovaleryl-CoA <=> 3-Methylcrotonyl-CoA + H2O (R04137, EC 4.2.1.17). Catalysed by enoyl-CoA hydratase: Echs1; enoyl-CoA hydratase / 3-hydroxyacyl-CoA dehydrogenase / 3,2-trans-enoyl-CoA isomerase: Ehhadh; enoyl-CoA hydratase / long-chain 3-hydroxyacyl-CoA dehydrogenase: Hadha.
  2-Acyl-1-alkyl-sn-glycero-3-phosphate <=> 1-Alkyl-2-acylglycerol. 2-Acyl-1-alkyl-sn-glycero-3-phosphate + H2O <=> 1-Alkyl-2-acylglycerol + Orthophosphate (R04162, EC 3.1.3.4). Catalysed by phospholipid phosphatase: 127670636.
  Globoside <=> alpha-D-Galactosyl-(1->4)-beta-D-galactosyl-(1->4)-beta-D-glucosyl-(1<->1)-ceramide. alpha-D-Galactosyl-(1->4)-beta-D-galactosyl-(1->4)-beta-D-glucosyl-(1<->1)-ceramide + N-Acetyl-D-galactosamine <=> Globoside + H2O (R04184, EC 3.2.1.52). Catalysed by hexosaminidase: Hexb, Hexa.
  alpha-D-Galactosyl-(1->4)-beta-D-galactosyl-(1->4)-beta-D-glucosyl-(1<->1)-ceramide <=> Lactosylceramide. alpha-D-Galactosyl-(1->4)-beta-D-galactosyl-(1->4)-beta-D-glucosyl-(1<->1)-ceramide + H2O <=> D-Galactose + Lactosylceramide (R03618, EC 3.2.1.22). Catalysed by alpha-galactosidase: Gla.
  (2S,3S)-3-Hydroxy-2-methylbutanoyl-CoA <=> 2-Methylacetoacetyl-CoA. (2S,3S)-3-Hydroxy-2-methylbutanoyl-CoA + NAD+ <=> 2-Methylacetoacetyl-CoA + NADH + H+ (R04203, EC 1.1.1.178, 1.1.1.35). Catalysed by 3-hydroxyacyl-CoA dehydrogenase: Hadh; enoyl-CoA hydratase / 3-hydroxyacyl-CoA dehydrogenase / 3,2-trans-enoyl-CoA isomerase: Ehhadh; 3-hydroxyacyl-CoA dehydrogenase / 3-hydroxy-2-methylbutyryl-CoA dehydrogenase: Hsd17b10 (127675240).
  (2S,3S)-3-Hydroxy-2-methylbutanoyl-CoA <=> 2-Methylbut-2-enoyl-CoA. (2S,3S)-3-Hydroxy-2-methylbutanoyl-CoA <=> 2-Methylbut-2-enoyl-CoA + H2O (R04204, EC 4.2.1.17). Catalysed by enoyl-CoA hydratase: Echs1; enoyl-CoA hydratase / 3-hydroxyacyl-CoA dehydrogenase / 3,2-trans-enoyl-CoA isomerase: Ehhadh; enoyl-CoA hydratase / long-chain 3-hydroxyacyl-CoA dehydrogenase: Hadha.
  2-Methylbut-2-enoyl-CoA <=> (S)-2-Methylbutanoyl-CoA. (S)-2-Methylbutanoyl-CoA + Acceptor <=> 2-Methylbut-2-enoyl-CoA + Reduced acceptor (R03172, EC 1.3.8.1, 1.3.8.5, 1.3.8.7). Catalysed by butyryl-CoA dehydrogenase: Acads; acyl-CoA dehydrogenase: Acadm; short-chain 2-methylacyl-CoA dehydrogenase: Acadsb.
  2-Aminoethylphosphonate <=> CMP-2-aminoethylphosphonate. CTP + 2-Aminoethylphosphonate <=> Diphosphate + CMP-2-aminoethylphosphonate (R04247, EC 2.7.7.14). Catalysed by ethanolamine-phosphate cytidylyltransferase: Pcyt2.
  CMP-2-aminoethylphosphonate <=> Diacylglyceryl-2-aminoethylphosphonate. CMP-2-aminoethylphosphonate + 1,2-Diacyl-sn-glycerol <=> CMP + Diacylglyceryl-2-aminoethylphosphonate (R04920, EC 2.7.8.1). Catalysed by ethanolaminephosphotransferase: Selenoi; choline/ethanolamine phosphotransferase: Cept1.
  trans-3-Hydroxy-L-proline <=> 1-Pyrroline-2-carboxylate. trans-3-Hydroxy-L-proline <=> 1-Pyrroline-2-carboxylate + H2O (R04374, EC 4.2.1.77). Catalysed by trans-L-3-hydroxyproline dehydratase: L3hypdh (127687253).
  1-(1-Alkenyl)-sn-glycero-3-phosphoethanolamine <=> O-1-Alk-1-enyl-2-acyl-sn-glycero-3-phosphoethanolamine. Acyl-CoA + 1-(1-Alkenyl)-sn-glycero-3-phosphoethanolamine <=> CoA + O-1-Alk-1-enyl-2-acyl-sn-glycero-3-phosphoethanolamine (R04413, EC 2.3.1.121). Catalysed by lysophospholipid acyltransferase: Lpcat4.
  O-1-Alk-1-enyl-2-acyl-sn-glycero-3-phosphoethanolamine <=> 1-Alkyl-2-acylglycerophosphoethanolamine. 1-Alkyl-2-acylglycerophosphoethanolamine + 2 Ferrocytochrome b5 + Oxygen + 2 H+ <=> O-1-Alk-1-enyl-2-acyl-sn-glycero-3-phosphoethanolamine + 2 Ferricytochrome b5 + 2 H2O (R04571, EC 1.14.19.77). Catalysed by plasmanylethanolamine desaturase: Peds1 (127686291).
  O-1-Alk-1-enyl-2-acyl-sn-glycero-3-phosphoethanolamine <=> 1-Alkenyl-2-acylglycerol. O-1-Alk-1-enyl-2-acyl-sn-glycero-3-phosphoethanolamine + CMP <=> 1-Alkenyl-2-acylglycerol + CDP-ethanolamine (R07384, EC 2.7.8.1). Catalysed by ethanolaminephosphotransferase: Selenoi; choline/ethanolamine phosphotransferase: Cept1.
  O-1-Alk-1-enyl-2-acyl-sn-glycero-3-phosphoethanolamine <=> 2-Acyl-1-(1-alkenyl)-sn-glycero-3-phosphate. O-1-Alk-1-enyl-2-acyl-sn-glycero-3-phosphoethanolamine + H2O <=> 2-Acyl-1-(1-alkenyl)-sn-glycero-3-phosphate + Ethanolamine (R07385, EC 3.1.4.4). Catalysed by phospholipase D1/2: Pld1, Pld2; phospholipase D3/4: Pld3, Pld4.
  Phosphatidylinositol-3,4,5-trisphosphate <=> 1-Phosphatidyl-D-myo-inositol 4,5-bisphosphate. Phosphatidylinositol-3,4,5-trisphosphate + H2O <=> 1-Phosphatidyl-D-myo-inositol 4,5-bisphosphate + Orthophosphate (R04513, EC 3.1.3.67). Catalysed by phosphatidylinositol-3,4,5-trisphosphate 3-phosphatase and dual-specificity protein phosphatase PTEN: Pten.
  Phosphatidylinositol-3,4,5-trisphosphate <=> 1-Phosphatidyl-D-myo-inositol 4,5-bisphosphate. ATP + 1-Phosphatidyl-D-myo-inositol 4,5-bisphosphate <=> ADP + Phosphatidylinositol-3,4,5-trisphosphate (R04545, EC 2.7.1.153). Catalysed by phosphatidylinositol-4,5-bisphosphate 3-kinase catalytic subunit alpha/beta/delta: Pik3cd (127681686), Pik3ca (127683433), Pik3cb (127689538); phosphatidylinositol-4,5-bisphosphate 3-kinase catalytic subunit gamma: Pik3cg (127687394).
  D-Galactosyl-N-acetyl-D-galactosaminyl-(N-acetylneuraminyl)-D-galactosyl-D-glucosylceramide <=> N-Acetyl-D-galactosaminyl-(N-acetylneuraminyl)-D-galactosyl-D-glucosylceramide. D-Galactosyl-N-acetyl-D-galactosaminyl-(N-acetylneuraminyl)-D-galactosyl-D-glucosylceramide + H2O <=> N-Acetyl-D-galactosaminyl-(N-acetylneuraminyl)-D-galactosyl-D-glucosylceramide + D-Galactose (R04633, EC 3.2.1.23). Catalysed by beta-galactosidase: Glb1.
  N-Acetyl-D-galactosaminyl-(N-acetylneuraminyl)-D-galactosyl-D-glucosylceramide <=> GM3. N-Acetyl-D-galactosaminyl-(N-acetylneuraminyl)-D-galactosyl-D-glucosylceramide + H2O <=> GM3 + N-Acetyl-D-galactosamine (R04586, EC 3.2.1.52). Catalysed by hexosaminidase: Hexb, Hexa.
  GM3 <=> Lactosylceramide. Lactosylceramide + N-Acetylneuraminate <=> GM3 + H2O (R03491, EC 3.2.1.18). Catalysed by sialidase-1: Neu1; sialidase-2/3/4: Neu3, Neu4, Neu2.
  17alpha,21-Dihydroxy-5beta-pregnane-3,11,20-trione <=> Cortisone. 17alpha,21-Dihydroxy-5beta-pregnane-3,11,20-trione + NADP+ <=> Cortisone + NADPH + H+ (R02893, EC 1.3.1.3). Catalysed by 3-oxo-5-beta-steroid 4-dehydrogenase: Akr1d1.
  Dihydrocortisol <=> Cortisol. Dihydrocortisol + NADP+ <=> Cortisol + NADPH + H+ (R02841, EC 1.3.1.3). Catalysed by 3-oxo-5-beta-steroid 4-dehydrogenase: Akr1d1.
  21-Deoxycortisol <=> 11beta-Hydroxyprogesterone. 21-Deoxycortisol + [Oxidized NADPH---hemoprotein reductase] + H2O <=> 11beta-Hydroxyprogesterone + [Reduced NADPH---hemoprotein reductase] + Oxygen (R04852, EC 1.14.14.19). Catalysed by steroid 17alpha-monooxygenase / 17alpha-hydroxyprogesterone deacetylase: 127676349.
  5-Hydroxyindoleacetaldehyde <=> 5-Hydroxyindoleacetate. 5-Hydroxyindoleacetaldehyde + NAD+ + H2O <=> 5-Hydroxyindoleacetate + H+ + NADH (R04903, EC 1.2.1.3). Catalysed by aldehyde dehydrogenase (NAD+): Aldh2, Aldh1b1, Aldh3a2; aldehyde dehydrogenase family 9 member A1: Aldh9a1; aldehyde dehydrogenase family 7 member A1: Aldh7a1.
  5-Hydroxyindoleacetaldehyde <=> 5-Hydroxyindoleacetate. 5-Hydroxyindoleacetaldehyde + Oxygen + H2O <=> 5-Hydroxyindoleacetate + Hydrogen peroxide (R04904, EC 1.2.3.1). Catalysed by aldehyde oxidase: 127692160, 127692162, 127692638.
  5-Hydroxykynurenamine <=> 4,6-Dihydroxyquinoline. 5-Hydroxykynurenamine + H2O + Oxygen <=> 4,6-Dihydroxyquinoline + Ammonia + Hydrogen peroxide + H2O (R04908, EC 1.4.3.4). Catalysed by monoamine oxidase: Maob, Maoa.
  5-Hydroxykynurenamine <=> 5-Hydroxykynurenine. 5-Hydroxykynurenamine + CO2 <=> 5-Hydroxykynurenine (R04909, EC 4.1.1.28). Catalysed by aromatic-L-amino-acid/L-tryptophan decarboxylase: Ddc.
  Se-Methyl-L-selenocysteine <=> Methaneselenol. Se-Methyl-L-selenocysteine + H2O <=> Pyruvate + Ammonia + Methaneselenol (R09366, EC 4.4.1.1, 4.4.1.13). Catalysed by kynurenine---oxoglutarate transaminase / cysteine-S-conjugate beta-lyase / glutamine---phenylpyruvate transaminase: Kyat3, Kyat1; cystathionine gamma-lyase: Cth.
  L-Selenocystathionine <=> Selenohomocysteine. L-Selenocystathionine + H2O <=> Selenohomocysteine + Ammonia + Pyruvate (R04941, EC 4.4.1.13). Catalysed by kynurenine---oxoglutarate transaminase / cysteine-S-conjugate beta-lyase / glutamine---phenylpyruvate transaminase: Kyat3, Kyat1.
  Selenohomocysteine <=> L-Selenomethionine. Selenohomocysteine + 5-Methyltetrahydropteroyltri-L-glutamate <=> L-Selenomethionine + Tetrahydropteroyltri-L-glutamate (R09365, EC 2.1.1.13). Catalysed by 5-methyltetrahydrofolate--homocysteine methyltransferase: Mtr.
  L-Selenomethionine <=> Methaneselenol. L-Selenomethionine + H2O <=> Methaneselenol + Ammonia + 2-Oxobutanoate (R04770, EC 4.4.1.1). Catalysed by cystathionine gamma-lyase: Cth.
  L-Selenomethionine <=> Selenomethionyl-tRNA(Met). ATP + L-Selenomethionine + tRNA(Met) <=> AMP + Diphosphate + Selenomethionyl-tRNA(Met) (R04773, EC 6.1.1.10). Catalysed by methionyl-tRNA synthetase: Mars1 (127670883), Mars2 (127692526).
  D-Urobilinogen <=> Bilirubin beta-diglucuronide. Bilirubin beta-diglucuronide + 2 H2O + 3 Reduced acceptor <=> D-Urobilinogen + 2 D-Glucuronate + 3 Acceptor (R04979, EC 3.2.1.31). Catalysed by beta-glucuronidase: Gusb.
  GA1 <=> GA2. GA1 + H2O <=> GA2 + D-Galactose (R05112, EC 3.2.1.23). Catalysed by beta-galactosidase: Glb1.
  GA2 <=> Lactosylceramide. GA2 + H2O <=> Lactosylceramide + N-Acetyl-D-galactosamine (R03492, EC 3.2.1.52). Catalysed by hexosaminidase: Hexb, Hexa.
  trans-3-Chloroacrylic acid <=> trans-3-Chloroallyl aldehyde. trans-3-Chloroallyl aldehyde + H2O <=> trans-3-Chloroacrylic acid + 2 H+ (R05237, EC 1.2.1.3). Catalysed by aldehyde dehydrogenase (NAD+): Aldh2, Aldh1b1, Aldh3a2.
  trans-3-Chloroallyl aldehyde <=> trans-3-Chloro-2-propene-1-ol. trans-3-Chloro-2-propene-1-ol + NAD+ <=> trans-3-Chloroallyl aldehyde + NADH + H+ (R05233, EC 1.1.1.1). Catalysed by S-(hydroxymethyl)glutathione dehydrogenase / alcohol dehydrogenase: Adh5.
  cis-3-Chloroacrylic acid <=> cis-3-Chloroallyl aldehyde. cis-3-Chloroallyl aldehyde + H2O <=> cis-3-Chloroacrylic acid + 2 H+ (R05238, EC 1.2.1.3). Catalysed by aldehyde dehydrogenase (NAD+): Aldh2, Aldh1b1, Aldh3a2.
  cis-3-Chloroallyl aldehyde <=> cis-3-Chloro-2-propene-1-ol. cis-3-Chloro-2-propene-1-ol + NAD+ <=> cis-3-Chloroallyl aldehyde + NADH + H+ (R05234, EC 1.1.1.1). Catalysed by S-(hydroxymethyl)glutathione dehydrogenase / alcohol dehydrogenase: Adh5.
  Chloroacetic acid <=> Chloroacetaldehyde. Chloroacetaldehyde + NAD+ + H2O <=> Chloroacetic acid + NADH + H+ (R05286, EC 1.2.1.3). Catalysed by aldehyde dehydrogenase (NAD+): Aldh2, Aldh1b1, Aldh3a2.
  cis-2-Chloro-4-carboxymethylenebut-2-en-1,4-olide <=> 2-Chloromaleylacetate. cis-2-Chloro-4-carboxymethylenebut-2-en-1,4-olide + H2O <=> 2-Chloromaleylacetate (R05511, EC 3.1.1.45). Catalysed by carboxymethylenebutenolidase: Cmbl.
  Reduced riboflavin <=> Riboflavin. Reduced riboflavin + NADP+ <=> Riboflavin + NADPH + H+ (R05707, EC 1.5.1.30). Catalysed by biliverdin reductase / flavin reductase: Blvrb.
  1-Phosphatidyl-1D-myo-inositol 3,5-bisphosphate <=> 1-Phosphatidyl-1D-myo-inositol 3-phosphate. ATP + 1-Phosphatidyl-1D-myo-inositol 3-phosphate <=> ADP + 1-Phosphatidyl-1D-myo-inositol 3,5-bisphosphate (R05802, EC 2.7.1.150). Catalysed by 1-phosphatidylinositol-3-phosphate 5-kinase: Pikfyve (127692030).
  GT1aalpha <=> GD1a. CMP-N-acetylneuraminate + GD1a <=> CMP + GT1aalpha (R05945). Catalysed by N-acetylgalactosaminide alpha-2,6-sialyltransferase (sialyltransferase 7F): St6galnac6 (127685240).
  GQ1balpha <=> GT1b. CMP-N-acetylneuraminate + GT1b <=> CMP + GQ1balpha (R05951). Catalysed by N-acetylgalactosaminide alpha-2,6-sialyltransferase (sialyltransferase 7F): St6galnac6.
  GD1a <=> GM1b. CMP-N-acetylneuraminate + GM1b <=> CMP + GD1a (R05959, EC 2.4.3.7). Catalysed by N-acetylgalactosaminide alpha-2,6-sialyltransferase (sialyltransferase 7C): St6galnac3; N-acetylgalactosaminide alpha-2,6-sialyltransferase (sialyltransferase 7D): St6galnac4; N-acetylgalactosaminide alpha-2,6-sialyltransferase (sialyltransferase 7E): St6galnac5 (127682054); N-acetylgalactosaminide alpha-2,6-sialyltransferase (sialyltransferase 7F): St6galnac6.
  Forssman antigen <=> Globoside. UDP-N-acetyl-D-galactosamine + Globoside <=> UDP + Forssman antigen (R05965, EC 2.4.1.88). Catalysed by globoside alpha-N-acetylgalactosaminyltransferase: Gbgt1.
  Forssman antigen <=> Globoside. H2O + Forssman antigen <=> N-Acetyl-D-galactosamine + Globoside (R05966, EC 3.2.1.49). Catalysed by alpha-N-acetylgalactosaminidase: Naga (127668213).
  Globo-H <=> Galactosylgloboside. GDP-L-fucose + Galactosylgloboside <=> GDP + Globo-H (R05968, EC 2.4.1.69). Catalysed by galactoside 2-L-fucosyltransferase 1/2: Fut1.
  Sialyl-3-paragloboside <=> IV3NeuAc,III3Fuc-nLc4Cer. GDP-L-fucose + Sialyl-3-paragloboside <=> GDP + IV3NeuAc,III3Fuc-nLc4Cer (R06075, EC 2.4.1.-). Catalysed by galactoside alpha-1,3-fucosyltransferase 7: Fut7 (127685061).
  Type IA glycolipid <=> IV2Fuc-Lc4Cer. UDP-N-acetyl-D-galactosamine + IV2Fuc-Lc4Cer <=> UDP + Type IA glycolipid (R06167, EC 2.4.1.40). Catalysed by histo-blood group ABO system transferase: 127684104, 127686468.
  L-Allothreonine <=> Glycine. L-Allothreonine <=> Glycine + Acetaldehyde (R06171, EC 4.1.2.48). Catalysed by threonine aldolase: 127694992.
  Type II A antigen <=> IV2Fuc-nLc4Cer. UDP-N-acetyl-D-galactosamine + IV2Fuc-nLc4Cer <=> UDP + Type II A antigen (R06187, EC 2.4.1.40). Catalysed by histo-blood group ABO system transferase: 127684104, 127686468.
  Gal-TypeIIA glycolipid <=> Type IIIH glycolipid. GDP-L-fucose + Gal-TypeIIA glycolipid <=> GDP + Type IIIH glycolipid (R06031, EC 2.4.1.69). Catalysed by galactoside 2-L-fucosyltransferase 1/2: Fut1.
  Type IIIH glycolipid <=> Type IIIA glycolipid. UDP-N-acetyl-D-galactosamine + Type IIIH glycolipid <=> UDP + Type IIIA glycolipid (R06197, EC 2.4.1.40). Catalysed by histo-blood group ABO system transferase: 127684104, 127686468.
  20-HETE <=> Arachidonate. Arachidonate + [Reduced NADPH---hemoprotein reductase] + Oxygen <=> 20-HETE + [Oxidized NADPH---hemoprotein reductase] + H2O (R07041, EC 1.14.14.80). Catalysed by long-chain fatty acid omega-monooxygenase: 127682685.
  11H-14,15-EETA <=> 15(S)-HPETE. 15(S)-HPETE <=> 11H-14,15-EETA (R07043, EC 1.14.14.1). Catalysed by cytochrome P450 family 2 subfamily J: 127680965.
  15(S)-HPETE <=> Arachidonate. Arachidonate + Oxygen <=> 15(S)-HPETE (R01593, EC 1.13.11.33). Catalysed by arachidonate 15-lipoxygenase: 127694664.
  15(S)-HPETE <=> (15S)-15-Hydroxy-5,8,11-cis-13-trans-eicosatetraenoate. 2 Glutathione + 15(S)-HPETE <=> Glutathione disulfide + (15S)-15-Hydroxy-5,8,11-cis-13-trans-eicosatetraenoate + H2O (R07035, EC 1.11.1.12). Catalysed by phospholipid-hydroperoxide glutathione peroxidase: Gpx4.
  15(S)-HPETE <=> 15H-11,12-EETA (R07042, EC 1.14.14.1). Catalysed by cytochrome P450 family 2 subfamily J: 127680965.
  15H-11,12-EETA <=> 11,12,15-THETA. 15H-11,12-EETA + H2O <=> 11,12,15-THETA (R07044, EC 1.14.14.1). Catalysed by cytochrome P450 family 2 subfamily J: 127680965.

The pathway described above: Metabolic pathways - Apodemus sylvaticus (European woodmouse)
KEGG pathway asyl01100
